AGORA2 Escherichia coli PA9: Pyrimidine synthesis
Organism: Escherichia coli PA9
23 reactions and 17 genes.

1. Carbamoyl-Phosphate Synthase (Glutamine-Hydrolysing), EC 6.3.5.5
   2 ATP + L-glutamine + H2O + Bicarbonate -> 2 ADP + Carbamoyl phosphate + L-glutamate + 2 H+ + phosphate  (cytosol)
   Genes: 1005493.3.164_4.peg or 1005493.3.165_1.peg
   Rhea 18636; KEGG R00575; MetaNetX MNXR96485

2. aspartate carbamoyltransferase, EC 2.1.3.2
   L-aspartate + Carbamoyl phosphate -> N-Carbamoyl-L-aspartate + H+ + phosphate  (cytosol)
   Genes: 1005493.3.5293_5.peg
   Rhea 20016; KEGG R01397; MetaNetX MNXR96080

3. Dihydroorotase, EC 3.5.2.3
   (S)-dihydroorotate + H2O <-> N-Carbamoyl-L-aspartate + H+  (cytosol)
   Genes: 1005493.3.1485_6.peg
   Rhea 24299; KEGG R01993; MetaNetX MNXR97428

4. CTP Synthase (Glutamine), EC 6.3.4.2
   ATP + L-glutamine + H2O + UTP -> ADP + CTP + L-glutamate + 2 H+ + phosphate  (cytosol)
   Genes: 1005493.3.3663_19.peg
   Rhea 26429; KEGG R00573; MetaNetX MNXR96945

5. dihydoorotic acid dehydrogenase (quinone8), EC 1.3.5.2
   (S)-dihydroorotate + Ubiquinone-8 -> Orotate + Ubiquinol-8  (cytosol)
   Genes: 1005493.3.1179_12.peg
   MetaNetX MNXR68704

6. Orotidine-5-phosphate pyrophosphate phosphoribosyltransferase, EC 2.4.2.10
   Orotate + 5-Phospho-alpha-D-ribose 1-diphosphate -> Orotidine 5-phosphate + Diphosphate  (cytosol)
   Genes: 1005493.3.4587_13.peg
   MetaNetX MNXR69599

7. Orotidine-5-Phosphate Decarboxylase, EC 4.1.1.23
   H+ + Orotidine 5-phosphate -> CO2 + UMP  (cytosol)
   Genes: 1005493.3.1883_14.peg
   Rhea 11599; KEGG R00965; MetaNetX MNXR102190

8. dihydroorotic acid (menaquinone-8), EC 1.3.5.2
   (S)-dihydroorotate + Menaquinone 8 -> Menaquinol 8 + Orotate  (cytosol)
   Genes: 1005493.3.1179_12.peg
   MetaNetX MNXR26702

9. Uridine Kinase (ATP:Uridine), EC 2.7.1.213, 2.7.1.48
   ATP + Uridine -> ADP + H+ + UMP  (cytosol)
   Genes: ECPA9_RS11855
   KEGG R00964; MetaNetX MNXR105162

10. cytidine kinase (dCTP:Cytidine), EC 2.7.1.48
   Cytidine + dCTP -> CMP + dCDP + H+  (cytosol)
   Genes: ECPA9_RS11855
   MetaNetX MNXR73903

11. cytidine kinase (dUTP:Cytidine), EC 2.7.1.48
   Cytidine + dUTP -> CMP + dUDP + H+  (cytosol)
   Genes: ECPA9_RS11855
   MetaNetX MNXR73904

12. cytidine kinase (dATP:Cytidine), EC 2.7.1.48
   Cytidine + dATP -> CMP + dADP + H+  (cytosol)
   Genes: ECPA9_RS11855
   MetaNetX MNXR59265

13. cytidine kinase (dGTP:Cytidine), EC 2.7.1.48
   Cytidine + dGTP -> CMP + dGDP + H+  (cytosol)
   Genes: ECPA9_RS11855
   MetaNetX MNXR73843

14. cytidine kinase (dTTP:Cytidine), EC 2.7.1.48
   Cytidine + dTTP -> CMP + dTDP + H+  (cytosol)
   Genes: ECPA9_RS11855
   MetaNetX MNXR73844

15. uridine kinase (GTP:Uridine), EC 2.7.1.48
   GTP + Uridine -> GDP + H+ + UMP  (cytosol)
   Genes: ECPA9_RS11855
   KEGG R00968; MetaNetX MNXR105163

16. uridine kinase (ITP:Uridine), EC 2.7.1.48
   ITP(3-) + Uridine -> H+ + IDP(3-) + UMP  (cytosol)
   Genes: ECPA9_RS11855
   KEGG R00970; MetaNetX MNXR105164

17. uridine kinase (UTP:Uridine), EC 2.7.1.48
   Uridine + UTP -> H+ + UDP + UMP  (cytosol)
   Genes: ECPA9_RS11855
   MetaNetX MNXR73712

18. uridine kinase (dCTP:Uridine), EC 2.7.1.48
   dCTP + Uridine -> dCDP + H+ + UMP  (cytosol)
   Genes: ECPA9_RS11855
   MetaNetX MNXR73895

19. uridine kinase (dUTP:Uridine), EC 2.7.1.48
   dUTP + Uridine -> dUDP + H+ + UMP  (cytosol)
   Genes: ECPA9_RS11855
   MetaNetX MNXR73896

20. uridine kinase (dATP:Uridine), EC 2.7.1.48
   dATP + Uridine -> dADP + H+ + UMP  (cytosol)
   Genes: ECPA9_RS11855
   MetaNetX MNXR59266

21. uridine kinase (dGTP:Uridine), EC 2.7.1.48
   dGTP + Uridine -> dGDP + H+ + UMP  (cytosol)
   Genes: ECPA9_RS11855
   MetaNetX MNXR73814

22. uridine kinase (dTTP:Uridine), EC 2.7.1.48
   dTTP + Uridine -> dTDP + H+ + UMP  (cytosol)
   Genes: ECPA9_RS11855
   MetaNetX MNXR73845

23. yUMP synthetase, EC 4.2.1.70
   alpha-D-Ribose 5-phosphate + uracil <-> H2O + Pseudouridine 5-phosphate  (cytosol)
   Genes: (ECPA9_RS10310 and ECPA9_RS06045) or (ECPA9_RS17515 and ECPA9_RS18100 and ECPA9_RS16275 and ECPA9_RS08710 and ECPA9_RS10935 and ECPA9_RS24175)
   MetaNetX MNXR70083

Genes: 1005493.3.5293_5.peg, 1005493.3.164_4.peg, 1005493.3.165_1.peg, 1005493.3.3663_19.peg, 1005493.3.1179_12.peg, 1005493.3.1485_6.peg, 1005493.3.1883_14.peg, 1005493.3.4587_13.peg, ECPA9_RS11855, ECPA9_RS10310, ECPA9_RS06045, ECPA9_RS17515, ECPA9_RS18100, ECPA9_RS16275, ECPA9_RS08710, ECPA9_RS10935, ECPA9_RS24175